One subsystem of AGORA2 Escherichia coli 89 0511, a genome-scale metabolic model of Escherichia coli 89 0511, version 2.01: 6 reactions and 8 genes.

1. Carnityl-CoA dehydratse, EC 4.2.1.149
   L-Carnitinyl-CoA ⇌ crotonobetainyl-CoA + Water  (cytosol)
   Genes: WP_001303785.1 or BE19_RS24320

2. 2,3-dihydroxybenzoate adenylate synthase, EC 2.7.7.58
   2,3-Dihydroxybenzoate + ATP + proton → (2,3-Dihydroxybenzoyl)adenylate + Diphosphate  (cytosol)
   Genes: BE19_RS21365

3. Protein arginine iminohydrolase
   L-Arginyl-Protein + Water + proton ⇌ Ammonium + Protein L-citrulline  (cytosol)
   Genes: BE19_RS21725

4. NADPH protein-disulfide oxidoreductase
   Nicotinamide adenine dinucleotide phosphate + Protein dithiol ⇌ proton + Nicotinamide adenine dinucleotide phosphate - reduced + Protein disulfide  (cytosol)
   Genes: BE19_RS01265

5. triphosphoribosyl-dephospho-CoA synthase
   ATP + Dephospho-CoA + proton ⇌ Adenine + 2-(5-triphosphoribosyl)-3-dephospho-CoA  (cytosol)
   Genes: BE19_RS09600 or WP_001295473.1

6. Peptide-methionine thioredoxin-disulfide S-oxidoreductase
   Water + Peptide-L-methionine + Oxidized thioredoxin ⇌ Peptide-L-methionine (R)-S-oxide + Reduced thioredoxin  (cytosol)
   Genes: BE19_RS13620

Genes: WP_001303785.1, BE19_RS24320, BE19_RS21365, BE19_RS21725, BE19_RS01265, BE19_RS09600, WP_001295473.1, BE19_RS13620

Subsystem: Others